One subsystem of UTI89 (PaulineGHG/aucomana), a genome-scale metabolic model of an organism or community that the file does not name: 3 reactions and 5 genes.

- 5-methoxy-6-methylbenzimidazole + β-nicotinate D-ribonucleotide => nicotinate + 5-methoxy-6-methylbenzimidazole ribotide phosphate + H+ in the cytosol. CobT, subunit of dimethylbenzimidazole phosphoribosyltransferase, encoded by (UTI89_C1249) or (UTI89_C1248) or (UTI89_C2229).
- adenosylcobinamide-GDP + 5-methoxy-6-methylbenzimidazole ribotide phosphate => Coα-[α-(5-methoxy-6-methylbenzimidazolyl)]-Coβ-adenosylcobamide 5'-phosphate + GMP + H+ in the cytosol. cobalamin 5'-phosphate synthase / cobalamin synthase, encoded by UTI89_C2230.
- Coα-[α-(5-methoxy-6-methylbenzimidazolyl)]-Coβ-adenosylcobamide 5'-phosphate + H2O => Coα-[α-(5-methoxy-6-methyl-benzimidazolyl)]-Coβ-adenosylcobamide + phosphate in the cytosol. alpha-ribazole-5'-phosphate phosphatase, encoded by UTI89_C0641.

Genes: UTI89_C1249, UTI89_C1248, UTI89_C2229, UTI89_C2230, UTI89_C0641

Subsystem: 5-methoxy-6-methylbenzimidazolyl adenosylcobamide biosynthesis from adenosylcobinamide-GDP